One subsystem of 1235793.0 (lanl/friendlyNets), a genome-scale metabolic model of Lachnospiraceae bacterium MD335: 5 reactions and 3 genes.
The model file names no subsystems; reactions are grouped by the subsystem or pathway that their identifiers have in BiGG, VMH, KEGG or MetaCyc, so a group may be only a fragment of its pathway.

reaction | equation | compartment | EC | gene rule | PMID
sn-Glycero-3-phosphocholine glycerophosphohydrolase | Glycerophosphocholine + H2O → Choline + H+ + Glycerol-3-phosphate | cytosol | 3.1.4.2, 3.1.4.46 | EOS53099.1 | -
sn-Glycerol-3-phosphate:NADP+ 2-oxidoreductase | NADP + Glycerol-3-phosphate ⇌ Glycerone-phosphate + NADPH + H+ | cytosol | 1.1.1.94 | EOS46530.1 | -
sn-Glycerol-3-phosphate:NAD+ 2-oxidoreductase | NAD + Glycerol-3-phosphate ⇌ NADH + H+ + Glycerone-phosphate | cytosol | 1.1.1.8, 1.1.1.94 | EOS46530.1 | -
CTP:sn-glycerol-3-phosphate cytidylyltransferase | CTP + Glycerol-3-phosphate → PPi + CDPglycerol | cytosol | 2.7.7.39 | EOS52048.1 | -
sn-Glycero-3-phosphoethanolamine glycerophosphohydrolase | H2O + Glycerophosphoethanolamine → Aminoethanol + H+ + Glycerol-3-phosphate | cytosol | 3.1.4.2, 3.1.4.46 | EOS53099.1 | -

Genes: EOS46530.1, EOS53099.1, EOS52048.1

Subsystem: Glycerophospholipid metabolism